A KEGG organism pathway
Organism: Minicystis rosea (Prokaryotes > Bacteria > Myxococcota > Minicystis) (part 1 of 2)
Projected from a reference pathway through KEGG orthologs, so not all of it need apply to this organism.

Reaction sequence 1:
1) beta-D-Glucose 6-phosphate <=> D-Glucono-1,5-lactone 6-phosphate. beta-D-Glucose 6-phosphate + NADP+ <=> D-Glucono-1,5-lactone 6-phosphate + NADPH + H+ (R02736, EC 1.1.1.363, 1.1.1.49). Catalysed by glucose-6-phosphate 1-dehydrogenase: A7982_05001, A7982_06877. Alternatively: beta-D-Glucose 6-phosphate + NAD+ <=> D-Glucono-1,5-lactone 6-phosphate + NADH + H+ (R10907, EC 1.1.1.363). Catalysed by glucose-6-phosphate 1-dehydrogenase: A7982_05001, A7982_06877.
2) D-Glucono-1,5-lactone 6-phosphate <=> 6-Phospho-D-gluconate. D-Glucono-1,5-lactone 6-phosphate + H2O <=> 6-Phospho-D-gluconate (R02035, EC 3.1.1.31). Catalysed by 6-phosphogluconolactonase: A7982_04999; 6-phosphogluconolactonase: A7982_07201.
3) 6-Phospho-D-gluconate <=> D-Ribulose 5-phosphate. 6-Phospho-D-gluconate + NADP+ <=> D-Ribulose 5-phosphate + CO2 + NADPH + H+ (R01528, EC 1.1.1.44). Catalysed by 6-phosphogluconate dehydrogenase: A7982_03656, A7982_05002, A7982_06876. Alternatively: 6-Phospho-D-gluconate + NAD+ <=> D-Ribulose 5-phosphate + CO2 + NADH + H+ (R10221, EC 1.1.1.343). Catalysed by 6-phosphogluconate dehydrogenase: A7982_03656, A7982_05002, A7982_06876.
4) D-Ribulose 5-phosphate <=> D-Xylulose 5-phosphate (R01529, EC 5.1.3.1). Catalysed by ribulose-phosphate 3-epimerase: A7982_09003.
5) From the product of step 3: D-Ribulose 5-phosphate <=> D-Ribose 5-phosphate. D-Ribose 5-phosphate <=> D-Ribulose 5-phosphate (R01056, EC 5.3.1.6). Catalysed by ribose 5-phosphate isomerase A: A7982_12751.
6) D-Ribose 5-phosphate + D-Xylulose 5-phosphate <=> Sedoheptulose 7-phosphate + D-Glyceraldehyde 3-phosphate. Sedoheptulose 7-phosphate + D-Glyceraldehyde 3-phosphate <=> D-Ribose 5-phosphate + D-Xylulose 5-phosphate (R01641, EC 2.2.1.1). Catalysed by transketolase: A7982_03238, A7982_03263, A7982_08416, A7982_08417.
7) Sedoheptulose 7-phosphate + D-Glyceraldehyde 3-phosphate <=> D-Erythrose 4-phosphate + D-Fructose 6-phosphate (R08575, EC 2.2.1.2). Catalysed by transaldolase: A7982_03017, A7982_08253, A7982_11689.
8) D-Erythrose 4-phosphate + D-Xylulose 5-phosphate <=> D-Fructose 6-phosphate + D-Glyceraldehyde 3-phosphate. D-Fructose 6-phosphate + D-Glyceraldehyde 3-phosphate <=> D-Erythrose 4-phosphate + D-Xylulose 5-phosphate (R01067, EC 2.2.1.1). Catalysed by transketolase: A7982_03238, A7982_03263, A7982_08416, A7982_08417.
9) D-Fructose 6-phosphate <=> alpha-D-Glucose 6-phosphate. alpha-D-Glucose 6-phosphate <=> D-Fructose 6-phosphate (R13199, EC 5.3.1.9). Catalysed by glucose-6-phosphate isomerase: A7982_00394.
10) alpha-D-Glucose 6-phosphate <=> beta-D-Glucose 6-phosphate (R02739, EC 5.3.1.9). Catalysed by glucose-6-phosphate isomerase: A7982_00394.

Reaction sequence 2:
1) Phosphoenolpyruvate + CO2 <=> Oxaloacetate. Orthophosphate + Oxaloacetate <=> H2O + Phosphoenolpyruvate + CO2 (R00345, EC 4.1.1.31). Catalysed by phosphoenolpyruvate carboxylase: A7982_05465.
2) Oxaloacetate <=> (S)-Malate. (S)-Malate + NAD+ <=> Oxaloacetate + NADH + H+ (R00342, EC 1.1.1.37). Catalysed by malate dehydrogenase: A7982_11513.

Reaction sequence 3:
1) (S)-Malate <=> Pyruvate + CO2. (S)-Malate + NADP+ <=> Pyruvate + CO2 + NADPH + H+ (R00216, EC 1.1.1.40). Catalysed by malate dehydrogenase (oxaloacetate-decarboxylating)(NADP+): A7982_01359.
2) Pyruvate <=> Phosphoenolpyruvate. ATP + Pyruvate + Orthophosphate <=> AMP + Phosphoenolpyruvate + Diphosphate (R00206, EC 2.7.9.1). Catalysed by pyruvate, orthophosphate dikinase: A7982_09082.

Reaction sequence 4 (genes listed for only part of it):
1) CO2 + D-Ribulose 1,5-bisphosphate <=> 3-Phospho-D-glycerate. Reaction R00024. No gene is listed for this step.
2) 3-Phospho-D-glycerate <=> 3-Phospho-D-glyceroyl phosphate. ATP + 3-Phospho-D-glycerate <=> ADP + 3-Phospho-D-glyceroyl phosphate (R01512, EC 2.7.2.3). Catalysed by phosphoglycerate kinase: A7982_07486.
3) 3-Phospho-D-glyceroyl phosphate <=> D-Glyceraldehyde 3-phosphate. D-Glyceraldehyde 3-phosphate + Orthophosphate + NAD+ <=> 3-Phospho-D-glyceroyl phosphate + NADH + H+ (R01061, EC 1.2.1.12). Catalysed by glyceraldehyde 3-phosphate dehydrogenase (phosphorylating): A7982_07485.
4) D-Glyceraldehyde 3-phosphate <=> Glycerone phosphate (R01015, EC 5.3.1.1). Catalysed by triosephosphate isomerase (TIM): A7982_04316, A7982_07487.
5) D-Glyceraldehyde 3-phosphate + Glycerone phosphate <=> D-Fructose 1,6-bisphosphate. D-Fructose 1,6-bisphosphate <=> Glycerone phosphate + D-Glyceraldehyde 3-phosphate (R01068, EC 4.1.2.13). Catalysed by fructose-bisphosphate aldolase, class I: A7982_12214; fructose-bisphosphate aldolase / 2-amino-3,7-dideoxy-D-threo-hept-6-ulosonate synthase: A7982_01287.
6) D-Fructose 1,6-bisphosphate <=> D-Fructose 6-phosphate. D-Fructose 1,6-bisphosphate + H2O <=> D-Fructose 6-phosphate + Orthophosphate (R00762, EC 3.1.3.11). Catalysed by fructose-1,6-bisphosphatase I: A7982_12215; fructose-1,6-bisphosphatase III: A7982_10175.
7) D-Fructose 6-phosphate + D-Glyceraldehyde 3-phosphate <=> D-Erythrose 4-phosphate + D-Xylulose 5-phosphate. Reaction R01067 (A7982_03238, A7982_03263, A7982_08416, A7982_08417), as in step 8 of reaction sequence 1.
8) D-Erythrose 4-phosphate + Glycerone phosphate <=> Sedoheptulose 1,7-bisphosphate. Sedoheptulose 1,7-bisphosphate <=> Glycerone phosphate + D-Erythrose 4-phosphate (R01829, EC 4.1.2.13). Catalysed by fructose-bisphosphate aldolase, class I: A7982_12214.
9) From the product of step 7: D-Erythrose 4-phosphate + D-Fructose 6-phosphate <=> Sedoheptulose 7-phosphate + D-Glyceraldehyde 3-phosphate. Reaction R08575 (A7982_03017, A7982_08253, A7982_11689), as in step 7 of reaction sequence 1.
10) From the product of step 8: Sedoheptulose 1,7-bisphosphate <=> Sedoheptulose 7-phosphate. Reaction R01845. No gene is listed for this step.
11) Sedoheptulose 7-phosphate + D-Glyceraldehyde 3-phosphate <=> D-Ribose 5-phosphate + D-Xylulose 5-phosphate. Reaction R01641 (A7982_03238, A7982_03263, A7982_08416, A7982_08417), as in step 6 of reaction sequence 1.
12) D-Ribose 5-phosphate <=> D-Ribulose 5-phosphate. Reaction R01056 (A7982_12751), as in step 5 of reaction sequence 1.
13) From the product of step 11: D-Xylulose 5-phosphate <=> D-Ribulose 5-phosphate. Reaction R01529 (A7982_09003), as in step 4 of reaction sequence 1.
14) D-Ribulose 5-phosphate <=> D-Ribulose 1,5-bisphosphate. Reaction R01523. No gene is listed for this step.

Reaction sequence 5 (genes listed for only part of it):
1) Acetyl-CoA <=> Pyruvate. Reaction R01196 or R10866. No gene is listed for this step.
2) Pyruvate <=> Phosphoenolpyruvate. Reaction R00206 (A7982_09082), as in step 2 of reaction sequence 3.
3) Phosphoenolpyruvate <=> Oxaloacetate. Reaction R00345 (A7982_05465), as in step 1 of reaction sequence 2.
4) Oxaloacetate <=> (S)-Malate. Reaction R00342 (A7982_11513), as in step 2 of reaction sequence 2.
5) (S)-Malate <=> Fumarate. (S)-Malate <=> Fumarate + H2O (R01082, EC 4.2.1.2). Catalysed by fumarate hydratase, class I: A7982_12564; fumarate hydratase, class II: A7982_01358, A7982_09718.
6) Fumarate <=> Succinate. Quinone + Succinate <=> Hydroquinone + Fumarate (R02164, EC 1.3.5.1). Catalysed by succinate dehydrogenase flavoprotein subunit: A7982_06387, A7982_09263; succinate dehydrogenase iron-sulfur subunit: A7982_06386, A7982_09262; succinate dehydrogenase cytochrome b subunit: A7982_00408, A7982_09264, A7982_12675.
7) Succinate <=> Succinyl-CoA. ATP + Succinate + CoA <=> ADP + Orthophosphate + Succinyl-CoA (R00405, EC 6.2.1.5). Catalysed by succinyl-CoA synthetase alpha subunit: A7982_08794; succinyl-CoA synthetase beta subunit: A7982_08795.
8) Succinyl-CoA <=> 2-Oxoglutarate. Reaction R01197. No gene is listed for this step.
9) 2-Oxoglutarate <=> Isocitrate. Isocitrate + NADP+ <=> 2-Oxoglutarate + CO2 + NADPH + H+ (R00267, EC 1.1.1.42). Catalysed by isocitrate dehydrogenase: A7982_06955.
10) Isocitrate <=> cis-Aconitate. Isocitrate <=> cis-Aconitate + H2O (R01900, EC 4.2.1.3). Catalysed by aconitate hydratase: A7982_01779, A7982_09209.
11) cis-Aconitate <=> Citrate. Citrate <=> cis-Aconitate + H2O (R01325, EC 4.2.1.3). Catalysed by aconitate hydratase: A7982_01779, A7982_09209.
12) Citrate <=> (3S)-Citryl-CoA. Reaction R01322. No gene is listed for this step.
13) (3S)-Citryl-CoA <=> Oxaloacetate + Acetyl-CoA. Reaction R00354. No gene is listed for this step.

Reaction sequence 6 (genes listed for only part of it):
1) Glycine <=> L-Serine. 5,10-Methylenetetrahydrofolate + Glycine + H2O <=> Tetrahydrofolate + L-Serine (R00945, EC 2.1.2.1). Catalysed by glycine hydroxymethyltransferase: A7982_07167.
2) L-Serine <=> Hydroxypyruvate. L-Serine + Glyoxylate <=> Hydroxypyruvate + Glycine (R00588, EC 2.6.1.45). Catalysed by alanine-glyoxylate transaminase / serine-glyoxylate transaminase / serine-pyruvate transaminase: A7982_04647.
3) Hydroxypyruvate <=> D-Glycerate. D-Glycerate + NAD+ <=> Hydroxypyruvate + NADH + H+ (R01388, EC 1.1.1.26). Catalysed by glyoxylate reductase: A7982_12188.
4) D-Glycerate <=> 2-Phospho-D-glycerate. D-Glycerate + ATP <=> 2-Phospho-D-glycerate + ADP (R08572, EC 2.7.1.165). Catalysed by glycerate 2-kinase: A7982_04759.
5) 2-Phospho-D-glycerate <=> Phosphoenolpyruvate. 2-Phospho-D-glycerate <=> Phosphoenolpyruvate + H2O (R00658, EC 4.2.1.11). Catalysed by enolase 1/2/3: A7982_10674.
6) Phosphoenolpyruvate <=> Oxaloacetate. Reaction R00345 (A7982_05465), as in step 1 of reaction sequence 2.
7) Oxaloacetate <=> (S)-Malate. Reaction R00342 (A7982_11513), as in step 2 of reaction sequence 2.
8) (S)-Malate <=> L-Malyl-CoA. Reaction R01256. No gene is listed for this step.
9) L-Malyl-CoA <=> Glyoxylate. Reaction R00473. No gene is listed for this step.
10) Glyoxylate <=> Glycine. Reaction R00588 (A7982_04647), as in step 2 of reaction sequence 6.

Reaction sequence 7 (genes listed for only part of it):
1) Sulfate <=> Adenylyl sulfate. ATP + Sulfate <=> Diphosphate + Adenylyl sulfate (R00529, EC 2.7.7.4). Catalysed by sulfate adenylyltransferase subunit 1: A7982_04648; sulfate adenylyltransferase subunit 2: A7982_04649; sulfate adenylyltransferase: A7982_06710.
2) Adenylyl sulfate <=> 3'-Phosphoadenylyl sulfate. ATP + Adenylyl sulfate <=> ADP + 3'-Phosphoadenylyl sulfate (R00509, EC 2.7.1.25). Catalysed by adenylylsulfate kinase: A7982_09703.
3) 3'-Phosphoadenylyl sulfate <=> Sulfite. Thioredoxin + 3'-Phosphoadenylyl sulfate <=> Thioredoxin disulfide + Sulfite + Adenosine 3',5'-bisphosphate (R02021, EC 1.8.4.8). Catalysed by phosphoadenosine phosphosulfate reductase: A7982_09197.
4) Sulfite <=> Hydrogen sulfide. Reaction R00858 or R00859. No gene is listed for this step.

Reaction sequence 8 (genes listed for only part of it):
1) Catechol <=> cis,cis-Muconate. Reaction R00817. No gene is listed for this step.
2) cis,cis-Muconate <=> (S)-5-Oxo-2,5-dihydrofuran-2-acetate (R06989, EC 5.5.1.1). Catalysed by muconate cycloisomerase: A7982_03738.
3) (S)-5-Oxo-2,5-dihydrofuran-2-acetate <=> 2-Oxo-2,3-dihydrofuran-5-acetate. Reaction R06990. No gene is listed for this step.
4) 2-Oxo-2,3-dihydrofuran-5-acetate <=> 3-Oxoadipate. 2-Oxo-2,3-dihydrofuran-5-acetate + H2O <=> 3-Oxoadipate (R02991, EC 3.1.1.24). Catalysed by 3-oxoadipate enol-lactonase: A7982_10377, A7982_13967.

Reaction sequence 9 (genes listed for only part of it):
1) Thiosulfate <=> Tetrathionate. 2 Thiosulfate + Decylubiquinone <=> Tetrathionate + Decylubiquinol (R07177, EC 1.8.5.2). Catalysed by thiosulfate dehydrogenase (quinone) large subunit: A7982_01465. Alternatively: 2 Thiosulfate + 2 Ferricytochrome c <=> Tetrathionate + 2 Ferrocytochrome c (R00029, EC 1.8.2.2). Catalysed by thiosulfate dehydrogenase: A7982_00834.
2) Tetrathionate <=> Sulfur + Thiosulfate + Sulfate. Reaction R13400. No gene is listed for this step.

Further reactions:
- Acetyl-CoA <=> Malonyl-CoA. ATP + Acetyl-CoA + HCO3- <=> ADP + Orthophosphate + Malonyl-CoA (R00742, EC 6.4.1.2). Catalysed by acetyl-CoA carboxylase, biotin carboxylase subunit: A7982_01784, A7982_05234; acetyl-CoA carboxylase carboxyl transferase subunit alpha: A7982_09381; acetyl-CoA carboxylase carboxyl transferase subunit beta: A7982_06472; acetyl-CoA carboxylase biotin carboxyl carrier protein: A7982_01783, A7982_02996.
- 3-Hydroxypropionyl-CoA <=> Propenoyl-CoA. 3-Hydroxypropionyl-CoA <=> Propenoyl-CoA + H2O (R03045, EC 4.2.1.17). Catalysed by 3-hydroxyacyl-CoA dehydrogenase / enoyl-CoA hydratase / 3-hydroxybutyryl-CoA epimerase: A7982_03091, A7982_10148.
- Propanoyl-CoA <=> (S)-Methylmalonyl-CoA. ATP + Propanoyl-CoA + HCO3- <=> ADP + Orthophosphate + (S)-Methylmalonyl-CoA (R01859, EC 6.4.1.3). Catalysed by propionyl-CoA carboxylase beta subunit: A7982_08307.
- (S)-Methylmalonyl-CoA <=> (R)-Methylmalonyl-CoA. (R)-Methylmalonyl-CoA <=> (S)-Methylmalonyl-CoA (R02765, EC 5.1.99.1). Catalysed by methylmalonyl-CoA/ethylmalonyl-CoA epimerase: A7982_04983, A7982_10444.
- (R)-Methylmalonyl-CoA <=> Succinyl-CoA (R00833, EC 5.4.99.2). Catalysed by methylmalonyl-CoA mutase: A7982_01431, A7982_01432.
- L-erythro-3-Methylmalyl-CoA <=> 2-Methylfumaryl-CoA. L-erythro-3-Methylmalyl-CoA <=> 2-Methylfumaryl-CoA + H2O (R05076, EC 4.2.1.148). Catalysed by 2-methylfumaryl-CoA hydratase: A7982_10445.
- Crotonoyl-CoA <=> (S)-3-Hydroxybutanoyl-CoA. (S)-3-Hydroxybutanoyl-CoA <=> Crotonoyl-CoA + H2O (R03026, EC 4.2.1.17). Catalysed by 3-hydroxyacyl-CoA dehydrogenase / enoyl-CoA hydratase / 3-hydroxybutyryl-CoA epimerase: A7982_03091, A7982_10148.
- (S)-3-Hydroxybutanoyl-CoA <=> Acetoacetyl-CoA. (S)-3-Hydroxybutanoyl-CoA + NAD+ <=> Acetoacetyl-CoA + NADH + H+ (R01975, EC 1.1.1.35). Catalysed by 3-hydroxyacyl-CoA dehydrogenase / enoyl-CoA hydratase / 3-hydroxybutyryl-CoA epimerase: A7982_03091, A7982_10148; 3-hydroxyacyl-CoA dehydrogenase: A7982_10507.
- Acetoacetyl-CoA <=> Acetyl-CoA. 2 Acetyl-CoA <=> CoA + Acetoacetyl-CoA (R00238, EC 2.3.1.16, 2.3.1.9). Catalysed by acetyl-CoA C-acetyltransferase: A7982_03092, A7982_03261, A7982_09880, A7982_10640, A7982_12235, A7982_12281; acetyl-CoA acyltransferase: A7982_10149, A7982_10506.
- (2S)-Ethylmalonyl-CoA <=> (2R)-Ethylmalonyl-CoA (R09979, EC 5.1.99.1). Catalysed by methylmalonyl-CoA/ethylmalonyl-CoA epimerase: A7982_04983, A7982_10444.
- Oxaloacetate + Acetyl-CoA <=> Citrate. Citrate + CoA <=> Acetyl-CoA + H2O + Oxaloacetate (R00351, EC 2.3.3.1). Catalysed by citrate synthase: A7982_08974, A7982_12709, A7982_12710.
- Isocitrate <=> Oxalosuccinate. Isocitrate + NADP+ <=> Oxalosuccinate + NADPH + H+ (R01899, EC 1.1.1.42). Catalysed by isocitrate dehydrogenase: A7982_06955.
- Oxalosuccinate <=> 2-Oxoglutarate. Oxalosuccinate <=> 2-Oxoglutarate + CO2 (R00268, EC 1.1.1.42). Catalysed by isocitrate dehydrogenase: A7982_06955.
- 2-Oxoglutarate <=> L-Glutamate. L-Glutamate + NADP+ + H2O <=> 2-Oxoglutarate + Ammonia + NADPH + H+ (R00248, EC 1.4.1.13, 1.4.1.3). Catalysed by glutamate dehydrogenase (NAD(P)+): A7982_06885; glutamate synthase (NADPH) small chain: A7982_11521.
- 5-Aminopentanoate <=> 5-Oxopentanoate. 5-Aminopentanoate + 2-Oxoglutarate <=> 5-Oxopentanoate + L-Glutamate (R02274, EC 2.6.1.48). Catalysed by 4-aminobutyrate aminotransferase / (S)-3-amino-2-methylpropionate transaminase / 5-aminovalerate transaminase: A7982_09145, A7982_10243, A7982_12625.
- Glutaryl-CoA <=> Crotonoyl-CoA. Glutaryl-CoA + Electron-transferring flavoprotein <=> Crotonoyl-CoA + Reduced electron-transferring flavoprotein + CO2 (R02488, EC 1.3.8.6). Catalysed by glutaryl-CoA dehydrogenase: A7982_07153.
- L-2-Aminoadipate 6-semialdehyde <=> L-2-Aminoadipate (R13037). Catalysed by L-aminoadipate-semialdehyde dehydrogenase: A7982_03430.
- 2-Hydroxy-6-ketononatrienedioate <=> 2-Hydroxy-2,4-pentadienoate. 2-Hydroxy-6-ketononatrienedioate + H2O <=> 2-Hydroxy-2,4-pentadienoate + Fumarate (R06789, EC 3.7.1.14). Catalysed by 2-hydroxy-6-oxonona-2,4-dienedioate hydrolase: A7982_09025.
- 4-Methylbenzyl alcohol <=> p-Tolualdehyde. 4-Methylbenzyl alcohol + NAD+ <=> p-Tolualdehyde + NADH + H+ (R05282, EC 1.1.1.90). Catalysed by aryl-alcohol dehydrogenase: A7982_11645.
- 2-Methylbenzyl alcohol <=> 2-Methylbenzaldehyde. 2-Methylbenzyl alcohol + NAD+ <=> 2-Methylbenzaldehyde + NADH + H+ (R05348, EC 1.1.1.90). Catalysed by aryl-alcohol dehydrogenase: A7982_11645.
- 3-Methylbenzyl alcohol <=> 3-Methylbenzaldehyde. 3-Methylbenzyl alcohol + NAD+ <=> 3-Methylbenzaldehyde + NADH + H+ (R05347, EC 1.1.1.90). Catalysed by aryl-alcohol dehydrogenase: A7982_11645.
- Phenylacetyl-CoA <=> 2-(1,2-Epoxy-1,2-dihydrophenyl)acetyl-CoA. Phenylacetyl-CoA + Oxygen + NADPH + H+ <=> 2-(1,2-Epoxy-1,2-dihydrophenyl)acetyl-CoA + H2O + NADP+ (R09838, EC 1.14.13.149). Catalysed by ring-1,2-phenylacetyl-CoA epoxidase subunit PaaA: A7982_03833.
- 2-(1,2-Epoxy-1,2-dihydrophenyl)acetyl-CoA <=> 2-Oxepin-2(3H)-ylideneacetyl-CoA (R09837, EC 5.3.3.18). Catalysed by 2-(1,2-epoxy-1,2-dihydrophenyl)acetyl-CoA isomerase: A7982_06752.
- 3-Oxo-5,6-dehydrosuberyl-CoA <=> 5-Carboxy-2-pentenoyl-CoA. 3-Oxo-5,6-dehydrosuberyl-CoA + CoA <=> 5-Carboxy-2-pentenoyl-CoA + Acetyl-CoA (R09839, EC 2.3.1.223). Catalysed by 2-(1,2-epoxy-1,2-dihydrophenyl)acetyl-CoA isomerase: A7982_06752.
- 5-Carboxy-2-pentenoyl-CoA <=> (3S)-3-Hydroxyadipyl-CoA. 5-Carboxy-2-pentenoyl-CoA + H2O <=> (3S)-3-Hydroxyadipyl-CoA (R06942, EC 4.2.1.17). Catalysed by 3-hydroxyacyl-CoA dehydrogenase / enoyl-CoA hydratase / 3-hydroxybutyryl-CoA epimerase: A7982_03091, A7982_10148.
- (3S)-3-Hydroxyadipyl-CoA <=> 3-Oxoadipyl-CoA. (3S)-3-Hydroxyadipyl-CoA + NAD+ <=> 3-Oxoadipyl-CoA + NADH + H+ (R06941, EC 1.1.1.157, 1.1.1.35). Catalysed by 3-hydroxybutyryl-CoA dehydrogenase: A7982_09008, A7982_10855; 3-hydroxyacyl-CoA dehydrogenase / enoyl-CoA hydratase / 3-hydroxybutyryl-CoA epimerase: A7982_03091, A7982_10148.
- 3-Oxoadipyl-CoA <=> Succinyl-CoA. Succinyl-CoA + Acetyl-CoA <=> CoA + 3-Oxoadipyl-CoA (R00829, EC 2.3.1.16). Catalysed by acetyl-CoA acyltransferase: A7982_10149, A7982_10506.
- Acetate <=> Acetyl-CoA. ATP + Acetate + CoA <=> AMP + Diphosphate + Acetyl-CoA (R00235, EC 6.2.1.1). Catalysed by acetyl-CoA synthetase: A7982_02519, A7982_08337, A7982_09539.
- Formate + Tetrahydrofolate <=> 10-Formyltetrahydrofolate. Tetrahydrofolate + Formate + ATP <=> ADP + Orthophosphate + 10-Formyltetrahydrofolate (R00943, EC 6.3.4.3). Catalysed by formate--tetrahydrofolate ligase: A7982_05653.
- 10-Formyltetrahydrofolate <=> 5,10-Methenyltetrahydrofolate. 5,10-Methenyltetrahydrofolate + H2O <=> 10-Formyltetrahydrofolate + H+ (R01655, EC 3.5.4.9). Catalysed by methylenetetrahydrofolate dehydrogenase (NADP+) / methenyltetrahydrofolate cyclohydrolase: A7982_04784.
- 5,10-Methenyltetrahydrofolate <=> 5,10-Methylenetetrahydrofolate. 5,10-Methylenetetrahydrofolate + NADP+ <=> 5,10-Methenyltetrahydrofolate + NADPH (R01220, EC 1.5.1.5). Catalysed by methylenetetrahydrofolate dehydrogenase (NADP+) / methenyltetrahydrofolate cyclohydrolase: A7982_04784.
- 5,10-Methylenetetrahydrofolate <=> 5-Methyltetrahydrofolate. 5-Methyltetrahydrofolate + NAD+ <=> 5,10-Methylenetetrahydrofolate + NADH + H+ (R07168, EC 1.5.1.54). Catalysed by methionine synthase / methylenetetrahydrofolate reductase (NADH): A7982_10246.
- (2R)-3-Sulfolactate <=> 3-Sulfopyruvate. (2R)-3-Sulfolactate + NAD+ <=> 3-Sulfopyruvate + NADH + H+ (R07136, EC 1.1.1.37). Catalysed by malate dehydrogenase: A7982_11513.
- 3-Sulfopyruvate <=> Sulfoacetaldehyde. 3-Sulfopyruvate <=> Sulfoacetaldehyde + CO2 (R05774, EC 4.1.1.79). Catalysed by sulfopyruvate decarboxylase subunit alpha: A7982_08316; sulfopyruvate decarboxylase subunit beta: A7982_08315.
- L-Aspartate <=> 4-Phospho-L-aspartate. ATP + L-Aspartate <=> ADP + 4-Phospho-L-aspartate (R00480, EC 2.7.2.4). Catalysed by aspartate kinase: A7982_05940, A7982_10892, A7982_11740.
- 4-Phospho-L-aspartate <=> L-Aspartate 4-semialdehyde. L-Aspartate 4-semialdehyde + Orthophosphate + NADP+ <=> 4-Phospho-L-aspartate + NADPH + H+ (R02291, EC 1.2.1.11). Catalysed by aspartate-semialdehyde dehydrogenase: A7982_03170.
- 3-Oxopropanoate <=> Acetyl-CoA. 3-Oxopropanoate + CoA + NAD+ <=> Acetyl-CoA + CO2 + NADH + H+ (R00705, EC 1.2.1.18, 1.2.1.27). Catalysed by malonate-semialdehyde dehydrogenase (acetylating) / methylmalonate-semialdehyde dehydrogenase: A7982_13390.
- 3-Oxopropanoate <=> Acetyl-CoA. 3-Oxopropanoate + CoA + NADP+ <=> Acetyl-CoA + CO2 + NADPH + H+ (R00706, EC 1.2.1.18). Catalysed by malonate-semialdehyde dehydrogenase (acetylating) / methylmalonate-semialdehyde dehydrogenase: A7982_13390.
- D-Fructose 6-phosphate <=> D-Fructose 1,6-bisphosphate. ATP + D-Fructose 6-phosphate <=> ADP + D-Fructose 1,6-bisphosphate (R00756, EC 2.7.1.11). Catalysed by ATP-dependent phosphofructokinase / diphosphate-dependent phosphofructokinase: A7982_07119, A7982_07630, A7982_09421.
- 3-(Methylthio)propanoate <=> 3-(Methylthio)propanoyl-CoA. ATP + 3-(Methylthio)propanoate + CoA <=> AMP + Diphosphate + 3-(Methylthio)propanoyl-CoA (R10820, EC 6.2.1.44). Catalysed by 3-(methylthio)propionyl---CoA ligase: A7982_08174.
- Benzyl alcohol <=> Benzaldehyde. Benzyl alcohol + NAD+ <=> Benzaldehyde + NADH + H+ (R01763, EC 1.1.1.90). Catalysed by aryl-alcohol dehydrogenase: A7982_11645.
- Hydroxylamine <=> Nitrite. Hydroxylamine + H2O + 4 Ferricytochrome c <=> Nitrite + 4 Ferrocytochrome c + 5 H+ (R10164, EC 1.7.2.6). Catalysed by hydroxylamine dehydrogenase: A7982_01893.
- Thiosulfate <=> Sulfate. Thiosulfate + 5 H2O + 8 Ferricytochrome c <=> 2 Sulfate + 8 Ferrocytochrome c + 10 H+ (R10151). Catalysed by S-sulfosulfanyl-L-cysteine sulfohydrolase: A7982_02146.
- Acetaldehyde <=> Acetate. Acetaldehyde + NAD+ + H2O <=> Acetate + NADH + H+ (R00710, EC 1.2.1.3). Catalysed by aldehyde dehydrogenase (NAD+): A7982_05804.
- Acetaldehyde <=> Acetate. Acetaldehyde + NADP+ + H2O <=> Acetate + NADPH + H+ (R00711, EC 1.2.1.-). Catalysed by aldehyde dehydrogenase: A7982_11414.
- Glycolate <=> Glyoxylate. Glycolate + Oxygen <=> Glyoxylate + Hydrogen peroxide (R00475, EC 1.1.3.15). Catalysed by glycolate dehydrogenase FAD-linked subunit: A7982_01128, A7982_02037.
- Glycolate <=> Glyoxylate. Glycolate + Acceptor <=> Glyoxylate + Reduced acceptor (R00476, EC 1.1.99.14). Catalysed by glycolate dehydrogenase FAD-linked subunit: A7982_01128, A7982_02037.
- Glycolate <=> Glyoxylate. Glycolate + NAD+ <=> Glyoxylate + NADH + H+ (R00717, EC 1.1.1.26). Catalysed by glyoxylate reductase: A7982_12188.
- Succinate + 2-Hydroxy-2,4-pentadienoate <=> 2-Hydroxy-6-oxonona-2,4-diene-1,9-dioate. 2-Hydroxy-2,4-pentadienoate + Succinate <=> 2-Hydroxy-6-oxonona-2,4-diene-1,9-dioate + H2O (R02603, EC 3.7.1.14). Catalysed by 2-hydroxy-6-oxonona-2,4-dienedioate hydrolase: A7982_09025.
- Fumarate + Acetoacetate <=> 4-Fumarylacetoacetate. Acetoacetate + Fumarate <=> 4-Fumarylacetoacetate + H2O (R01364, EC 3.7.1.2). Catalysed by fumarylacetoacetate (FAA) hydrolase: A7982_12503.
- (S)-Malate <=> Glyoxylate. (S)-Malate + CoA <=> Acetyl-CoA + H2O + Glyoxylate (R00472, EC 2.3.3.9). Catalysed by malate synthase: A7982_10633.
- Pyruvate <=> Phosphoenolpyruvate. ATP + Pyruvate <=> ADP + Phosphoenolpyruvate (R00200, EC 2.7.1.40). Catalysed by pyruvate kinase: A7982_13544.
- Phosphoenolpyruvate <=> 3-Phosphonopyruvate (R00661, EC 5.4.2.9). Catalysed by phosphoenolpyruvate phosphomutase: A7982_08317.
- Phosphonoacetaldehyde <=> Acetaldehyde. Phosphonoacetaldehyde + H2O <=> Acetaldehyde + Orthophosphate (R00747, EC 3.11.1.1). Catalysed by phosphonoacetaldehyde hydrolase: A7982_12021.
- Phosphonoacetaldehyde <=> Phosphonoacetate. Phosphonoacetaldehyde + NAD+ + H2O <=> Phosphonoacetate + NADH + H+ (R04251, EC 1.2.1.-). Catalysed by phosphonoacetaldehyde dehydrogenase: A7982_05270.
- Phosphonoacetate <=> Acetate. Phosphonoacetate + H2O <=> Acetate + Orthophosphate (R00318, EC 3.11.1.2). Catalysed by phosphonoacetate hydrolase: A7982_05269.
- Pyruvate <=> Acetyl-CoA. Pyruvate + CoA + NAD+ <=> Acetyl-CoA + CO2 + NADH + H+ (R00209, EC 1.2.1.104). Catalysed by pyruvate dehydrogenase E1 component subunit alpha: A7982_00245, A7982_02923, A7982_08667; pyruvate dehydrogenase E1 component subunit beta: A7982_00246, A7982_02922; dihydrolipoyl dehydrogenase: A7982_08670, A7982_11365; pyruvate dehydrogenase E2 component (dihydrolipoyllysine-residue acetyltransferase): A7982_00247, A7982_02920.
- Pyruvate + Succinate semialdehyde <=> 2,4-Dihydroxyhept-2-enedioate. Succinate semialdehyde + Pyruvate <=> 2,4-Dihydroxyhept-2-enedioate (R01647, EC 4.1.2.52). Catalysed by 4-hydroxy-2-oxoheptanedioate aldolase: A7982_10428.
- (S)-3-Hydroxybutanoyl-CoA <=> Acetoacetyl-CoA. (S)-3-Hydroxybutanoyl-CoA + NADP+ <=> Acetoacetyl-CoA + NADPH + H+ (R01976, EC 1.1.1.157). Catalysed by 3-hydroxybutyryl-CoA dehydrogenase: A7982_09008, A7982_10855.
- 3-Methyl-cis,cis-hexadienedioate <=> 3-Methylmuconolactone (R09229, EC 5.5.1.1). Catalysed by muconate cycloisomerase: A7982_03738.
- Oxaloacetate <=> Phosphoenolpyruvate. GTP + Oxaloacetate <=> GDP + Phosphoenolpyruvate + CO2 (R00431, EC 4.1.1.32). Catalysed by phosphoenolpyruvate carboxykinase (GTP): A7982_03749.
- Oxaloacetate <=> Phosphoenolpyruvate. ITP + Oxaloacetate <=> IDP + Phosphoenolpyruvate + CO2 (R00726, EC 4.1.1.32). Catalysed by phosphoenolpyruvate carboxykinase (GTP): A7982_03749.
- L-Glutamate <=> L-Glutamine. 2 L-Glutamate + 2 Oxidized ferredoxin <=> L-Glutamine + 2-Oxoglutarate + 2 Reduced ferredoxin + 2 H+ (R00021, EC 1.4.7.1). Catalysed by glutamate synthase (ferredoxin): A7982_11523.
- L-Glutamate <=> L-Glutamine. 2 L-Glutamate + NADP+ <=> L-Glutamine + 2-Oxoglutarate + NADPH + H+ (R00114, EC 1.4.1.13). Catalysed by glutamate synthase (NADPH) small chain: A7982_11521.
- L-Glutamate <=> 2-Oxoglutarate. L-Glutamate + NAD+ + H2O <=> 2-Oxoglutarate + Ammonia + NADH + H+ (R00243, EC 1.4.1.3). Catalysed by glutamate dehydrogenase (NAD(P)+): A7982_06885.
- 2-Oxoglutarate <=> Succinyl-CoA. 2-Oxoglutarate + CoA + NAD+ <=> Succinyl-CoA + CO2 + NADH + H+ (R08549, EC 1.2.1.105). Catalysed by 2-oxoglutarate dehydrogenase E1 component: A7982_00393; dihydrolipoyl dehydrogenase: A7982_08670, A7982_11365; 2-oxoglutarate dehydrogenase E2 component (dihydrolipoamide succinyltransferase): A7982_07166.
- 4-Aminobutanoate <=> Succinate semialdehyde. 4-Aminobutanoate + 2-Oxoglutarate <=> Succinate semialdehyde + L-Glutamate (R01648, EC 2.6.1.19). Catalysed by 4-aminobutyrate aminotransferase / (S)-3-amino-2-methylpropionate transaminase / 5-aminovalerate transaminase: A7982_09145, A7982_10243, A7982_12625.
- L-Glutamate <=> L-Glutamyl-tRNA(Glu). tRNA(Glu) + L-Glutamate + ATP <=> L-Glutamyl-tRNA(Glu) + Diphosphate + AMP (R05578, EC 6.1.1.17). Catalysed by glutamyl-tRNA synthetase: A7982_05441, A7982_13093.
- L-Glutamyl-tRNA(Glu) <=> (S)-4-Amino-5-oxopentanoate. L-Glutamyl-tRNA(Glu) + NADPH + H+ <=> (S)-4-Amino-5-oxopentanoate + tRNA(Glu) + NADP+ (R04109, EC 1.2.1.70). Catalysed by glutamyl-tRNA reductase: A7982_10692.
- (S)-4-Amino-5-oxopentanoate <=> 5-Aminolevulinate. 5-Aminolevulinate <=> (S)-4-Amino-5-oxopentanoate (R02272, EC 5.4.3.8). Catalysed by glutamate-1-semialdehyde 2,1-aminomutase: A7982_08418, A7982_09715.
- 5-Aminolevulinate <=> Porphobilinogen. 2 5-Aminolevulinate <=> Porphobilinogen + 2 H2O (R00036, EC 4.2.1.24). Catalysed by porphobilinogen synthase: A7982_08237.
- Porphobilinogen <=> Hydroxymethylbilane. 4 Porphobilinogen + H2O <=> Hydroxymethylbilane + 4 Ammonia (R00084, EC 2.5.1.61). Catalysed by hydroxymethylbilane synthase: A7982_10739.
- Hydroxymethylbilane <=> Uroporphyrinogen III. Hydroxymethylbilane <=> Uroporphyrinogen III + H2O (R03165, EC 4.2.1.75). Catalysed by uroporphyrinogen-III synthase: A7982_07805; uroporphyrinogen III methyltransferase / synthase: A7982_07742.
- Uroporphyrinogen III <=> Precorrin 2. 2 S-Adenosyl-L-methionine + Uroporphyrinogen III <=> 2 S-Adenosyl-L-homocysteine + Precorrin 2 (R03194, EC 2.1.1.107). Catalysed by uroporphyrinogen III methyltransferase / synthase: A7982_07742.
- Isocitrate <=> Glyoxylate. Isocitrate <=> Succinate + Glyoxylate (R00479, EC 4.1.3.1). Catalysed by isocitrate/methylisocitrate lyase: A7982_10634.
- Isocitrate <=> 2-Oxoglutarate. Isocitrate + NAD+ <=> 2-Oxoglutarate + CO2 + NADH + H+ (R00709, EC 1.1.1.41). Catalysed by isocitrate dehydrogenase (NAD+): A7982_09637.
- 3-Phospho-D-glycerate <=> 3-Phosphonooxypyruvate. 3-Phospho-D-glycerate + NAD+ <=> 3-Phosphonooxypyruvate + NADH + H+ (R01513, EC 1.1.1.95). Catalysed by D-3-phosphoglycerate dehydrogenase / 2-oxoglutarate reductase: A7982_06376, A7982_13245.
- D-Fructose 6-phosphate <=> D-Fructose 1,6-bisphosphate. Diphosphate + D-Fructose 6-phosphate <=> Orthophosphate + D-Fructose 1,6-bisphosphate (R00764, EC 2.7.1.90). Catalysed by ATP-dependent phosphofructokinase / diphosphate-dependent phosphofructokinase: A7982_07119, A7982_07630, A7982_09421.
- D-Ribose 5-phosphate <=> 5-Phospho-alpha-D-ribose 1-diphosphate. ATP + D-Ribose 5-phosphate <=> AMP + 5-Phospho-alpha-D-ribose 1-diphosphate (R01049, EC 2.7.6.1). Catalysed by ribose-phosphate pyrophosphokinase: A7982_07540, A7982_11385.
- L-Serine <=> O-Acetyl-L-serine. L-Serine + Acetyl-CoA <=> O-Acetyl-L-serine + CoA (R00586, EC 2.3.1.30). Catalysed by serine O-acetyltransferase: A7982_00174, A7982_06544, A7982_07760.
- Hydrogen sulfide + O-Acetyl-L-serine <=> Acetate + L-Cysteine. O-Acetyl-L-serine + Hydrogen sulfide <=> L-Cysteine + Acetate (R00897, EC 2.5.1.47). Catalysed by cysteine synthase: A7982_00419, A7982_06545, A7982_06716, A7982_08550.
- L-Serine <=> 5,10-Methylenetetrahydromethanopterin. L-Serine + 5,6,7,8-Tetrahydromethanopterin <=> 5,10-Methylenetetrahydromethanopterin + Glycine + H2O (R09099, EC 2.1.2.1). Catalysed by glycine hydroxymethyltransferase: A7982_07167.
- 2-Phospho-D-glycerate <=> 3-Phospho-D-glycerate (R01518, EC 5.4.2.11, 5.4.2.12). Catalysed by 2,3-bisphosphoglycerate-dependent phosphoglycerate mutase: A7982_02749; 2,3-bisphosphoglycerate-independent phosphoglycerate mutase: A7982_07018; 2,3-bisphosphoglycerate-dependent phosphoglycerate mutase: A7982_10982.
- alpha-D-Glucose 6-phosphate <=> beta-D-Fructose 6-phosphate (R02740, EC 5.3.1.9). Catalysed by glucose-6-phosphate isomerase: A7982_00394.
- Homogentisate <=> 4-Maleylacetoacetate. Homogentisate + Oxygen <=> 4-Maleylacetoacetate (R02519, EC 1.13.11.5). Catalysed by homogentisate 1,2-dioxygenase: A7982_01352, A7982_12505.
- 4-Maleylacetoacetate <=> 4-Fumarylacetoacetate (R03181, EC 5.2.1.2). Catalysed by maleylacetoacetate isomerase: A7982_00830.

The pathway described above: Microbial metabolism in diverse environments - Minicystis rosea
KEGG pathway mrm01120
Class: Pathway map
